Aminoacyl-tRNA biosynthesis in Helicobacter pylori oki673
Subsystem of 1382925.3 (emmamglass/reconstructor), a genome-scale metabolic model of Helicobacter pylori oki673. It holds 20 reactions and 26 genes.
The model file names no subsystems; reactions are grouped by the subsystem or pathway that their identifiers have in BiGG, VMH, KEGG or MetaCyc, so a group may be only a fragment of its pathway.
The model names genes by KEGG entries, such as hpye:HPOKI154_05220. These are probably homologs, not this organism's own genes.

1. L-Phenylalanine:tRNA(Ala) ligase (AMP-forming), EC 6.1.1.20
   L-Phenylalanine + tRNA(Phe) + ATP <=> AMP + L-Phenylalanyl-tRNA(Phe) + PPi + H+  (cytosol)
   Genes: hpye:HPOKI154_05220 or hpyg:HPOKI673_05210

2. Histidyl-tRNA synthetase, EC 6.1.1.21
   L-Histidine + tRNA(His) + ATP <=> L-Histidyl-tRNA(His) + PPi + AMP + H+  (cytosol)
   Genes: hpyg:HPOKI673_05945

3. L-Lysine:tRNALys ligase (AMP-forming), EC 6.1.1.6
   L-Lysine + tRNA(Lys) + ATP <=> L-Lysyl-tRNA + PPi + AMP  (cytosol)
   Genes: ahk:NCTC10172_01115 or hpyg:HPOKI673_00995

4. Alanine---Trna Ligase, EC 6.1.1.7
   tRNA(Ala) + ATP + L-Alanine <=> L-Alanyl-tRNA + PPi + AMP + H+  (cytosol)
   Genes: hpyg:HPOKI673_06235

5. L-Leucine:tRNA(Leu) ligase (AMP-forming), EC 6.1.1.4
   L-Leucine + tRNA(Leu) + ATP <=> L-Leucyl-tRNA + PPi + AMP + H+  (cytosol)
   Genes: hpyg:HPOKI673_00230

6. Isoleucyl-tRNA synthetase, EC 6.1.1.5
   L-Isoleucine + tRNA(Ile) + ATP <=> L-Isoleucyl-tRNA(Ile) + PPi + AMP + H+  (cytosol)
   Genes: gxl:H845_2502 or hpyg:HPOKI673_07075

7. Aspartyl-tRNA synthetase, EC 6.1.1.12, 6.1.1.23
   tRNA(Asp) + ATP + L-Aspartate <=> L-Aspartyl-tRNA(Asp) + PPi + AMP + H+  (cytosol)
   Genes: hpyg:HPOKI673_03135

8. L-Tryptophan -tRNA(Trp) ligase (AMP-forming), EC 6.1.1.2
   L-Tryptophan + tRNA(Trp) + ATP <=> L-Tryptophanyl-tRNA(Trp) + PPi + AMP + H+  (cytosol)
   Genes: hpye:HPOKI154_06335

9. L-Valine:tRNAVal ligase (AMP-forming), EC 6.1.1.9
   tRNA(Val) + ATP + L-Valine <=> L-Valyl-tRNA(Val) + PPi + AMP + H+  (cytosol)
   Genes: hpyg:HPOKI673_05740

10. L-Threonine:tRNA(Thr) ligase (AMP-forming), EC 6.1.1.3
   L-Threonine + tRNA(Thr) + ATP <=> L-Threonyl-tRNA(Thr) + PPi + AMP + 2 H+  (cytosol)
   Genes: hpyg:HPOKI673_00685

11. L-Cysteine:tRNA(Cys) ligase (AMP-forming), EC 6.1.1.16
   tRNA(Cys) + ATP + L-Cysteine <=> L-Cysteinyl-tRNA(Cys) + PPi + AMP + H+  (cytosol)
   Genes: hpye:HPOKI154_04505

12. Arginyl-tRNA synthetase, EC 6.1.1.19
   tRNA(Arg) + ATP + L-Arginine <=> L-Arginyl-tRNA + PPi + AMP + H+  (cytosol)
   Genes: hpyg:HPOKI673_01705

13. L-Tyrosine:tRNA(Tyr) ligase (AMP-forming), EC 6.1.1.1
   tRNA(Tyr) + ATP + L-Tyrosine <=> L-Tyrosyl-tRNA(Tyr) + PPi + AMP + H+  (cytosol)
   Genes: hpye:HPOKI154_03940 or mbc:MYB_02065

14. Glycine:tRNA(Gly) ligase (AMP-forming), EC 6.1.1.14
   tRNA(Gly) + ATP + Glycine <=> Glycyl-tRNA(Gly) + PPi + AMP + H+  (cytosol)
   Genes: hpyg:HPOKI673_04930 or hpye:HPOKI154_04895

15. L-Methionine:tRNAMet ligase (AMP-forming), EC 6.1.1.10
   tRNA(Met) + ATP + L-Methionine <=> PPi + AMP + H+ + L-Methionyl-tRNA  (cytosol)
   Genes: hpyg:HPOKI673_05120

16. L-Serine:tRNA(Ser) ligase (AMP-forming), EC 6.1.1.11
   tRNA(Ser) + ATP + L-Serine <=> L-Seryl-tRNA(Ser) + PPi + AMP + 2 H+  (cytosol)
   Genes: hpyg:HPOKI673_07395

17. L-Proline:tRNA(Pro) ligase (AMP-forming), EC 6.1.1.15
   tRNA(Pro) + ATP + L-Proline <=> L-Prolyl-tRNA(Pro) + PPi + AMP + 2 H+  (cytosol)
   Genes: hpyg:HPOKI673_01300

18. Glu-Trna(Gln):L-Glutamine Amido-Ligase(Adp-Forming), EC 6.3.5.7
   Glu-tRNA(Gln) + H2O + ATP + L-Glutamine <=> Gln-tRNA(Gln) + ADP + Phosphate + L-Glutamate + H+  (cytosol)
   Genes: hpyl:HPOK310_0921 or hpyg:HPOKI673_03345 or hpyg:HPOKI673_04230

19. Asp-tRNA(Asn):L-glutamine amido-ligase (ADP-forming), EC 6.3.5.6
   Asn-tRNA(Asn) + ADP + Phosphate + L-Glutamate + 2 H+ <=> Asp-tRNA(Asn) + H2O + ATP + L-Glutamine  (cytosol)
   Genes: hpyl:HPOK310_0921 or hpyg:HPOKI673_03345 or hpyg:HPOKI673_04230

20. Glutamate-Trna Ligase (Glutamyl-Trna Synthetase) (Glurs), Putative, EC 6.1.1.24
   tRNA(Gln) + ATP + L-Glutamate <=> PPi + AMP + Glu-tRNA(Gln)  (cytosol)
   Genes: hpyg:HPOKI673_03270